One subsystem of Lactobacillus hokkaidonensis strain DSM 26202 (Tjmoutinho/Lactobacillus), a genome-scale metabolic model of Paucilactobacillus hokkaidonensis: 8 reactions and 4 genes.
The model file names no subsystems; reactions are grouped by the subsystem or pathway that their identifiers have in BiGG, VMH, KEGG or MetaCyc, so a group may be only a fragment of its pathway.

1. chenodeoxycholoyltaurine amidohydrolase, EC 3.5.1.24, 3.5.1.74
   H2O + Taurochenodeoxycholate <=> Taurine + Chenodiol  (cytosol)
   Genes: 1193095_._8_._peg_._1440 or 1193095_._8_._peg_._16

2. Taurocholate amidohydrolase, EC 3.5.1.24
   H2O + Taurocholate <=> Taurine + Cholate  (cytosol)
   Genes: 1193095_._8_._peg_._1440 or 1193095_._8_._peg_._16

3. Glycocholate amidohydrolase, EC 3.5.1.24
   H2O + Glycocholate <=> Glycine + Cholate  (cytosol)
   Genes: 1193095_._8_._peg_._1440 or 1193095_._8_._peg_._16

4. Glycochenodeoxycholate amidohydrolase, EC 3.5.1.24
   H2O + Glycochenodeoxycholate <=> Glycine + Chenodiol  (cytosol)
   Genes: 1193095_._8_._peg_._1440 or 1193095_._8_._peg_._16

5. 3alpha,7alpha,12alpha-trihydroxy-5beta-cholanoyl-CoA:propanoyl-CoA C-acyltransferase, EC 2.3.1.176
   Propionyl-CoA + Choloyl-CoA <=> CoA + 3alpha,7alpha,12alpha-Trihydroxy-5beta-24-oxocholestanoyl-CoA  (cytosol)
   Genes: 1193095_._8_._peg_._1484

6. 3alpha,7alpha,12alpha,24-tetrahydroxy-5beta-cholestanoyl-CoA:NAD+ oxidoreductase, EC 1.1.1.35
   NAD + 3alpha,7alpha,12alpha,24-Tetrahydroxy-5beta-cholestanoyl-CoA <=> NADH + H+ + 3alpha,7alpha,12alpha-Trihydroxy-5beta-24-oxocholestanoyl-CoA  (cytosol)
   Genes: 1193095_._8_._peg_._974

7. 3alpha,7alpha,24-trihydroxy-5beta-cholestanoyl-CoA:NAD+ oxidoreductase, EC 1.1.1.35
   NAD + 3alpha,7alpha,24-Trihydroxy-5beta-cholestanoyl-CoA <=> NADH + H+ + 3alpha,7alpha-Dihydroxy-5beta-24-oxocholestanoyl-CoA  (cytosol)
   Genes: 1193095_._8_._peg_._974

8. Propanoyl-CoA:acetyl-CoA C-acyltransferase, EC 2.3.1.176
   Propionyl-CoA + Chenodeoxycholoyl-CoA <=> CoA + 3alpha,7alpha-Dihydroxy-5beta-24-oxocholestanoyl-CoA  (cytosol)
   Genes: 1193095_._8_._peg_._1484

Genes: 1193095_._8_._peg_._1440, 1193095_._8_._peg_._16, 1193095_._8_._peg_._1484, 1193095_._8_._peg_._974

Subsystem: Primary bile acid biosynthesis